A KEGG organism pathway
Organism: Streptococcus pyogenes MGAS10750 (serotype M4) (Prokaryotes > Bacteria > Bacilli > Streptococcus)
The steps and any description are KEGG's general ones. This genome's genes are matched to them by orthology.

Genes:
- nth (MGAS10750_Spy0824): Endonuclease III [K10773; EC 3.2.2.-, 4.2.99.18]
- ung (MGAS10750_Spy0800): Uracil-DNA glycosylase [K03648; EC 3.2.2.27]
- mutY (MGAS10750_Spy1616): A/G-specific adenine DNA glycosylase [K03575; EC 3.2.2.31]
- fpg (MGAS10750_Spy0421): Formamidopyrimidine-DNA glycosylase [K10563; EC 3.2.2.23, 4.2.99.18]
- tag (MGAS10750_Spy1893): DNA-3-methyladenine glycosylase [K01246; EC 3.2.2.20]
- exoA (MGAS10750_Spy0337): Exodeoxyribonuclease III [K01142; EC 3.1.11.2]
- polA (MGAS10750_Spy0165): DNA polymerase I [K02335; EC 2.7.7.7]
- recJ (MGAS10750_Spy0821): Single-stranded-DNA-specific exonuclease recJ [K07462; EC 3.1.-.-]
- lig (MGAS10750_Spy0655): NAD-dependent DNA ligase [K01972; EC 6.5.1.2]

Name of this pathway: Base excision repair - Streptococcus pyogenes MGAS10750 (serotype M4)
KEGG pathway spi03410
Class: Genetic Information Processing > Replication and repair

Base excision repair (BER) is the predominant DNA damage repair pathway for the processing of small base lesions, derived from oxidation and alkylation damages. BER is normally defined as DNA repair initiated by lesion-specific DNA glycosylases and completed by either of the two sub-pathways: short-patch BER where only one nucleotide is replaced and long-patch BER where 2-13 nucleotides are replaced. Each sub-pathway of BER relies on the formation of protein complexes that assemble at the site of the DNA lesion and facilitate repair in a coordinated fashion. This process of complex formation appears to provide an increase in specificity and efficiency to the BER pathway, thereby facilitating the maintenance of genome integrity by preventing the accumulation of highly toxic repair intermediates.
